AGORA2 Streptococcus equi subsp zooepidemicus BHS5: Phenylalanine metabolism
Organism: Streptococcus equi subsp zooepidemicus BHS5
10 reactions and 10 genes.

- D-Erythrose 4-phosphate + H2O + Phosphoenolpyruvate -> 2-Dehydro-3-deoxy-D-arabino-heptonate 7-phosphate + phosphate in the cytosol. 3-deoxy-D-arabino-heptulosonate 7-phosphate synthetase (EC 4.1.2.15), encoded by SZBHS5_RS07820 and unknown genes.
- 2-Dehydro-3-deoxy-D-arabino-heptonate 7-phosphate -> 3-Dehydroquinate + phosphate in the cytosol. 3-dehydroquinate synthase (EC 4.2.3.4), encoded by SZBHS5_RS07825.
- 3-Dehydroquinate -> 3-Dehydroshikimate + H2O in the cytosol. 3-dehydroquinate dehydratase, irreversible (EC 4.2.1.10), encoded by SZBHS5_RS04870.
- 3-Dehydroshikimate + H+ + NADPH <-> NADP+ + Shikimate in the cytosol. shikimate dehydrogenase (EC 1.1.1.25), encoded by SZBHS5_RS07835.
- ATP + Shikimate -> ADP + H+ + Shikimate 5-phosphate in the cytosol. shikimate kinase (EC 2.7.1.71), encoded by 681573.3.1455_1.peg.
- Phosphoenolpyruvate + Shikimate 5-phosphate <-> 5-O-(1-Carboxyvinyl)-3-phosphoshikimate + phosphate in the cytosol. 3-phosphoshikimate 1-carboxyvinyltransferase (EC 2.5.1.19), encoded by 681573.3.1454_6.peg.
- 5-O-(1-Carboxyvinyl)-3-phosphoshikimate -> chorismate + phosphate in the cytosol. chorismate synthase (EC 4.2.3.5), encoded by 681573.3.1688_9.peg.
- chorismate -> Prephenate in the cytosol. chorismate mutase (EC 5.4.99.5), encoded by 681573.3.1571_10.peg.
- L-Arogenate + Oxaloacetate <-> L-aspartate + Prephenate in the cytosol. L-arogenate:2-oxoglutarate aminotransferase (EC 2.6.1.57), encoded by 681573.3.1548_21.peg or 681573.3.1654_21.peg.
- 2-Oxoglutarate + L-phenylalanine <-> L-glutamate + keto-phenylpyruvate in the cytosol. Phenylalanine Transaminase (EC 2.6.1.1, 2.6.1.42, 2.6.1.5, 2.6.1.57, 2.6.1.58, 2.6.1.9), encoded by 681573.3.1548_21.peg or 681573.3.1654_21.peg.

Genes: 681573.3.1571_10.peg, 681573.3.1688_9.peg, SZBHS5_RS07820, SZBHS5_RS07825, SZBHS5_RS04870, 681573.3.1548_21.peg, 681573.3.1654_21.peg, 681573.3.1454_6.peg, SZBHS5_RS07835, 681573.3.1455_1.peg